One subsystem of AGORA2 Salmonella enterica subsp enterica serovar Montevideo str CT 02035321, a genome-scale metabolic model of Salmonella enterica subsp enterica serovar Montevideo str CT 02035321, version 2.01: 1074 reactions (part 5 of 6).

reaction | equation | compartment | EC | gene rule | PMID
Mn2+ diffusion extracellular to periplasm | Mn2+ [extracellular space] <=> Mn2+ [periplasm] | several | - | - | -
manganese transport via ABC system, periplasmatic | ATP [cytosol] + H2O [cytosol] + Mn2+ [periplasm] => ADP [cytosol] + H+ [cytosol] + Mn2+ [cytosol] + phosphate [cytosol] | several | - | - | -
manganese transport in via proton symport, periplasmatic | H+ [periplasm] + Mn2+ [periplasm] => H+ [cytosol] + Mn2+ [cytosol] | several | - | - | -
D-Mannitol diffusion extracellular to periplasm | D-Mannitol [extracellular space] <=> D-Mannitol [periplasm] | several | - | - | -
mannitol transport via PEP:Pyr PTS, periplasmatic | D-Mannitol [periplasm] + Phosphoenolpyruvate [cytosol] => D-Mannitol 1-phosphate [cytosol] + Pyruvate [cytosol] | several | - | - | -
Morphine 3-Glucuronide diffusion extracellular to periplasm | Morphine 3-Glucuronide [extracellular space] <=> Morphine 3-Glucuronide [periplasm] | several | - | - | -
Glucuronate transport in via proton symport Morphine 3-Glucuronide, periplasmatic | H+ [periplasm] + Morphine 3-Glucuronide [periplasm] => H+ [cytosol] + Morphine 3-Glucuronide [cytosol] | several | - | - | -
Morphine 6-Glucuronide diffusion extracellular to periplasm | Morphine 6-Glucuronide [extracellular space] <=> Morphine 6-Glucuronide [periplasm] | several | - | - | -
Glucuronate transport in via proton symport Morphine 6-Glucuronide, periplasmatic | H+ [periplasm] + Morphine 6-Glucuronide [periplasm] => H+ [cytosol] + Morphine 6-Glucuronide [cytosol] | several | - | - | -
beta-glucuronidase reaction product export Morphine, periplasmatic | Morphine [cytosol] => Morphine [periplasm] | several | - | - | -
Morphine diffusion extracellular to periplasm | Morphine [extracellular space] <=> Morphine [periplasm] | several | - | - | -
Metronidazole Beta-D-Glucuronide diffusion extracellular to periplasm | Metronidazole Beta-D-Glucuronide [extracellular space] <=> Metronidazole Beta-D-Glucuronide [periplasm] | several | - | - | -
Glucuronate transport in via proton symport Metronidazole Beta-D-Glucuronide, periplasmatic | H+ [periplasm] + Metronidazole Beta-D-Glucuronide [periplasm] => H+ [cytosol] + Metronidazole Beta-D-Glucuronide [cytosol] | several | - | - | -
beta-glucuronidase reaction product export Metronidazole, periplasmatic | Metronidazole [cytosol] => Metronidazole [periplasm] | several | - | - | -
Metronidazole diffusion extracellular to periplasm | Metronidazole [extracellular space] <=> Metronidazole [periplasm] | several | - | - | -
Sodium diffusion extracellular to periplasm | Sodium [extracellular space] <=> Sodium [periplasm] | several | - | - | -
sodium transport out via proton antiport, periplasmatic | H+ [periplasm] + Sodium [cytosol] => H+ [cytosol] + Sodium [periplasm] | several | - | - | -
Nitrosochloramphenicol diffusion extracellular to periplasm | Nitrosochloramphenicol [extracellular space] <=> Nitrosochloramphenicol [periplasm] | several | - | - | -
Transport of Ammonium ion, periplasmatic | Ammonium [periplasm] <=> Ammonium [cytosol] | several | - | - | -
Ammonium diffusion extracellular to periplasm | Ammonium [extracellular space] <=> Ammonium [periplasm] | several | - | - | -
nickel diffusion extracellular to periplasm | nickel [extracellular space] <=> nickel [periplasm] | several | - | - | -
nickel transport via ABC system, periplasmatic | ATP [cytosol] + H2O [cytosol] + nickel [periplasm] => ADP [cytosol] + H+ [cytosol] + nickel [cytosol] + phosphate [cytosol] | several | - | - | -
NMN diffusion extracellular to periplasm | NMN [extracellular space] <=> NMN [periplasm] | several | - | - | -
NMN permease, periplasmatic | NMN [periplasm] => NMN [cytosol] | several | - | - | -
Nitrite diffusion extracellular to periplasm | Nitrite [extracellular space] <=> Nitrite [periplasm] | several | - | - | -
nitrite transport in via proton symport, irreversible, periplasmatic | H+ [periplasm] + Nitrite [periplasm] => H+ [cytosol] + Nitrite [cytosol] | several | - | - | -
nitrate transport in via nitrite antiport, periplasmatic | Nitrite [cytosol] + Nitrate [periplasm] => Nitrite [periplasm] + Nitrate [cytosol] | several | - | - | -
Nitrate diffusion extracellular to periplasm | Nitrate [extracellular space] <=> Nitrate [periplasm] | several | - | - | -
nitrate transport in via proton symport, periplasmatic | H+ [periplasm] + Nitrate [periplasm] => H+ [cytosol] + Nitrate [cytosol] | several | - | - | -
Nisoldipine (M5) Glucuronide diffusion extracellular to periplasm | Nisoldipine (M5) Glucuronide [extracellular space] <=> Nisoldipine (M5) Glucuronide [periplasm] | several | - | - | -
Glucuronate transport in via proton symport Nisoldipine (M5) Glucuronide, periplasmatic | H+ [periplasm] + Nisoldipine (M5) Glucuronide [periplasm] => H+ [cytosol] + Nisoldipine (M5) Glucuronide [cytosol] | several | - | - | -
beta-glucuronidase reaction product export Nisoldipine (M5), periplasmatic | Nisoldipine (M5) [cytosol] => Nisoldipine (M5) [periplasm] | several | - | - | -
Nisoldipine (M5) diffusion extracellular to periplasm | Nisoldipine (M5) [extracellular space] <=> Nisoldipine (M5) [periplasm] | several | - | - | -
Norverapamil Glucuronide diffusion extracellular to periplasm | Norverapamil Glucuronide [extracellular space] <=> Norverapamil Glucuronide [periplasm] | several | - | - | -
Glucuronate transport in via proton symport Norverapamil Glucuronide, periplasmatic | H+ [periplasm] + Norverapamil Glucuronide [periplasm] => H+ [cytosol] + Norverapamil Glucuronide [cytosol] | several | - | - | -
Norverapamil diffusion extracellular to periplasm | Norverapamil [extracellular space] <=> Norverapamil [periplasm] | several | - | - | -
Nitrazepam, Benzalin, Neozepam diffusion extracellular to periplasm | Nitrazepam, Benzalin, Neozepam [extracellular space] <=> Nitrazepam, Benzalin, Neozepam [periplasm] | several | - | - | -
N-Hydroxylated Phenacetin Glucuronide diffusion extracellular to periplasm | N-Hydroxylated Phenacetin Glucuronide [extracellular space] <=> N-Hydroxylated Phenacetin Glucuronide [periplasm] | several | - | - | -
Glucuronate transport in via proton symport N-Hydroxylated Phenacetin Glucuronide, periplasmatic | N-Hydroxylated Phenacetin Glucuronide [periplasm] + H+ [periplasm] => N-Hydroxylated Phenacetin Glucuronide [cytosol] + H+ [cytosol] | several | - | - | -
beta-glucuronidase reaction product export N-Hydroxylated Phenacetin, periplasmatic | N-Hydroxylated Phenacetin [cytosol] => N-Hydroxylated Phenacetin [periplasm] | several | - | - | -
N-Hydroxylated Phenacetin diffusion extracellular to periplasm | N-Hydroxylated Phenacetin [extracellular space] <=> N-Hydroxylated Phenacetin [periplasm] | several | - | - | -
O2 transport in via diffusion, periplasmatic | O2 [periplasm] => O2 [cytosol] | several | - | - | -
O2 diffusion extracellular to periplasm | O2 [extracellular space] <=> O2 [periplasm] | several | - | - | -
Oxaloacetate diffusion extracellular to periplasm | Oxaloacetate [extracellular space] <=> Oxaloacetate [periplasm] | several | 5.3.2.2 | - | -
Oxaloacetate transport in via proton symport reversible, periplasmatic | H+ [periplasm] + Oxaloacetate [periplasm] <=> H+ [cytosol] + Oxaloacetate [cytosol] | several | - | - | -
octadecanoate (n-C18:0) diffusion extracellular to periplasm | octadecanoate (n-C18:0) [extracellular space] <=> octadecanoate (n-C18:0) [periplasm] | several | - | - | -
Octadecanoate transport via proton symport, periplasmatic | H+ [periplasm] + octadecanoate (n-C18:0) [periplasm] => H+ [cytosol] + octadecanoate (n-C18:0) [cytosol] | several | - | - | -
O-Desmethylepigalantamine Glucuronide diffusion extracellular to periplasm | O-Desmethylepigalantamine Glucuronide [extracellular space] <=> O-Desmethylepigalantamine Glucuronide [periplasm] | several | - | - | -
Glucuronate transport in via proton symport O-Desmethylepigalantamine Glucuronide, periplasmatic | H+ [periplasm] + O-Desmethylepigalantamine Glucuronide [periplasm] => H+ [cytosol] + O-Desmethylepigalantamine Glucuronide [cytosol] | several | - | - | -
beta-glucuronidase reaction product export O-Desmethylepigalantamine, periplasmatic | O-Desmethylepigalantamine [cytosol] => O-Desmethylepigalantamine [periplasm] | several | - | - | -
O-Desmethylepigalantamine diffusion extracellular to periplasm | O-Desmethylepigalantamine [extracellular space] <=> O-Desmethylepigalantamine [periplasm] | several | - | - | -
O-Desmethylgalantamine Glucuronide diffusion extracellular to periplasm | O-Desmethylgalantamine Glucuronide [extracellular space] <=> O-Desmethylgalantamine Glucuronide [periplasm] | several | - | - | -
Glucuronate transport in via proton symport O-Desmethylgalantamine Glucuronide, periplasmatic | H+ [periplasm] + O-Desmethylgalantamine Glucuronide [periplasm] => H+ [cytosol] + O-Desmethylgalantamine Glucuronide [cytosol] | several | - | - | -
beta-glucuronidase reaction product export O-Desmethylgalantamine, periplasmatic | O-Desmethylgalantamine [cytosol] => O-Desmethylgalantamine [periplasm] | several | - | - | -
O-Desmethylgalantamine diffusion extracellular to periplasm | O-Desmethylgalantamine [extracellular space] <=> O-Desmethylgalantamine [periplasm] | several | - | - | -
Etravarine Monohydroxylated Glucuronide (M7) diffusion extracellular to periplasm | Etravarine Monohydroxylated Glucuronide (M7) [extracellular space] <=> Etravarine Monohydroxylated Glucuronide (M7) [periplasm] | several | - | - | -
Glucuronate transport in via proton symport Etravarine Monohydroxylated Glucuronide (M7), periplasmatic | H+ [periplasm] + Etravarine Monohydroxylated Glucuronide (M7) [periplasm] => H+ [cytosol] + Etravarine Monohydroxylated Glucuronide (M7) [cytosol] | several | - | - | -
beta-glucuronidase reaction product export Etravarine Monohydroxylated (M1  M2  M3), periplasmatic | Etravarine Monohydroxylated (M1, M2, M3) [cytosol] => Etravarine Monohydroxylated (M1, M2, M3) [periplasm] | several | - | - | -
Etravarine Monohydroxylated (M1, M2, M3) diffusion extracellular to periplasm | Etravarine Monohydroxylated (M1, M2, M3) [extracellular space] <=> Etravarine Monohydroxylated (M1, M2, M3) [periplasm] | several | - | - | -
Phenobarbital O-Glucuronide diffusion extracellular to periplasm | Phenobarbital O-Glucuronide [extracellular space] <=> Phenobarbital O-Glucuronide [periplasm] | several | - | - | -
Glucuronate transport in via proton symport Phenobarbital O-Glucuronide, periplasmatic | H+ [periplasm] + Phenobarbital O-Glucuronide [periplasm] => H+ [cytosol] + Phenobarbital O-Glucuronide [cytosol] | several | - | - | -
beta-glucuronidase reaction product export P-Hydroxyphenobarbital, periplasmatic | P-Hydroxyphenobarbital [cytosol] => P-Hydroxyphenobarbital [periplasm] | several | - | - | -
P-Hydroxyphenobarbital diffusion extracellular to periplasm | P-Hydroxyphenobarbital [extracellular space] <=> P-Hydroxyphenobarbital [periplasm] | several | - | - | -
Oxalate secretion by diffusion, periplasmatic | oxalate(2-) [cytosol] => oxalate(2-) [periplasm] | several | - | - | -
oxalate(2-) diffusion extracellular to periplasm | oxalate(2-) [extracellular space] <=> oxalate(2-) [periplasm] | several | - | - | -
Lead diffusion extracellular to periplasm | Lead [extracellular space] <=> Lead [periplasm] | several | - | - | -
Lead (Pb+2) ABC transporter, periplasmatic | ATP [cytosol] + H2O [cytosol] + Lead [cytosol] => ADP [cytosol] + H+ [cytosol] + Lead [periplasm] + phosphate [cytosol] | several | - | - | -
p-Cresol diffusion extracellular to periplasm | p-Cresol [extracellular space] <=> p-Cresol [periplasm] | several | - | - | -
p-cresol transport via proton symport, periplasmatic | H+ [periplasm] + p-Cresol [periplasm] <=> H+ [cytosol] + p-Cresol [cytosol] | several | - | - | -
Protoheme diffusion extracellular to periplasm | Protoheme [extracellular space] <=> Protoheme [periplasm] | several | - | - | -
Heme transport via ABC system, periplasmatic | ATP [cytosol] + H2O [cytosol] + Protoheme [periplasm] => ADP [cytosol] + H+ [cytosol] + Protoheme [cytosol] + phosphate [cytosol] | several | - | - | -
L-phenylalanine diffusion extracellular to periplasm | L-phenylalanine [extracellular space] <=> L-phenylalanine [periplasm] | several | - | - | -
L-phenylalanine transport via proton symport, periplasmatic | H+ [periplasm] + L-phenylalanine [periplasm] => H+ [cytosol] + L-phenylalanine [cytosol] | several | - | - | -
Transport of L-Phenylalanine  via Diffusion, periplasmatic | L-phenylalanine [periplasm] <=> L-phenylalanine [cytosol] | several | - | - | -
3-(3-Hydroxyphenyl)Propionate Glucuronide diffusion extracellular to periplasm | 3-(3-Hydroxyphenyl)Propionate Glucuronide [extracellular space] <=> 3-(3-Hydroxyphenyl)Propionate Glucuronide [periplasm] | several | - | - | -
Glucuronate transport in via proton symport 3-(3-Hydroxyphenyl)Propionate Glucuronide, periplasmatic | H+ [periplasm] + 3-(3-Hydroxyphenyl)Propionate Glucuronide [periplasm] => H+ [cytosol] + 3-(3-Hydroxyphenyl)Propionate Glucuronide [cytosol] | several | - | - | -
beta-glucuronidase reaction product export 3-(3-hydroxyphenyl)propionate, periplasmatic | p-hydroxyphenylpropionic acid [cytosol] => p-hydroxyphenylpropionic acid [periplasm] | several | - | - | -
p-hydroxyphenylpropionic acid diffusion extracellular to periplasm | p-hydroxyphenylpropionic acid [extracellular space] <=> p-hydroxyphenylpropionic acid [periplasm] | several | - | - | -
Phenacetin Glucuronide diffusion extracellular to periplasm | Phenacetin Glucuronide [extracellular space] <=> Phenacetin Glucuronide [periplasm] | several | - | - | -
Glucuronate transport in via proton symport Phenacetin Glucuronide, periplasmatic | H+ [periplasm] + Phenacetin Glucuronide [periplasm] => H+ [cytosol] + Phenacetin Glucuronide [cytosol] | several | - | - | -
Pimelate diffusion extracellular to periplasm | Pimelate [extracellular space] <=> Pimelate [periplasm] | several | - | - | -
pimelate transport via diffusion, reversible, periplasmatic | Pimelate [periplasm] <=> Pimelate [cytosol] | several | - | - | -
phosphate transport via ABC system, periplasmatic | ATP [cytosol] + H2O [cytosol] + phosphate [periplasm] => ADP [cytosol] + H+ [cytosol] + 2 phosphate [cytosol] | several | - | - | -
PIt6b irreversible, periplasmatic | H+ [periplasm] + phosphate [periplasm] => H+ [cytosol] + phosphate [cytosol] | several | - | - | -
PIt7ir, periplasmatic | 3 Sodium [periplasm] + phosphate [periplasm] => 3 Sodium [cytosol] + phosphate [cytosol] | several | - | - | -
hydrogenphosphate diffusion extracellular to periplasm | phosphate [extracellular space] <=> phosphate [periplasm] | several | - | - | -
(R)-Pantothenate diffusion extracellular to periplasm | (R)-Pantothenate [extracellular space] <=> (R)-Pantothenate [periplasm] | several | - | - | -
Pantothenate sodium symporter, periplasmatic | Sodium [periplasm] + (R)-Pantothenate [periplasm] => Sodium [cytosol] + (R)-Pantothenate [cytosol] | several | - | - | -
Propionate transport via proton symport reversible, periplasmatic | H+ [cytosol] + Propionate [cytosol] <=> H+ [periplasm] + Propionate [periplasm] | several | - | - | -
propionate diffusion extracellular to periplasm | Propionate [extracellular space] <=> Propionate [periplasm] | several | - | - | -
Diphosphate export via proton symport, periplasmatic | H+ [cytosol] + Diphosphate [cytosol] => H+ [periplasm] + Diphosphate [periplasm] | several | - | - | -
Diphosphate diffusion extracellular to periplasm | Diphosphate [extracellular space] <=> Diphosphate [periplasm] | several | - | - | -
Phenylpropanoate diffusion extracellular to periplasm | Phenylpropanoate [extracellular space] <=> Phenylpropanoate [periplasm] | several | - | - | -
3-phenylpropionate transport via proton symport, reversible, periplasmatic | H+ [periplasm] + Phenylpropanoate [periplasm] <=> H+ [cytosol] + Phenylpropanoate [cytosol] | several | - | - | -
Probenecid Acyl Beta-D-Glucuronide diffusion extracellular to periplasm | Probenecid Acyl Beta-D-Glucuronide [extracellular space] <=> Probenecid Acyl Beta-D-Glucuronide [periplasm] | several | - | - | -
Glucuronate transport in via proton symport Probenecid Acyl Beta-D-Glucuronide, periplasmatic | H+ [periplasm] + Probenecid Acyl Beta-D-Glucuronide [periplasm] => H+ [cytosol] + Probenecid Acyl Beta-D-Glucuronide [cytosol] | several | - | - | -
beta-glucuronidase reaction product export Probenecid, periplasmatic | Probenecid [cytosol] => Probenecid [periplasm] | several | - | - | -
Probenecid diffusion extracellular to periplasm | Probenecid [extracellular space] <=> Probenecid [periplasm] | several | - | - | -
Prontosil Glucuronide diffusion extracellular to periplasm | Prontosil Glucuronide [extracellular space] <=> Prontosil Glucuronide [periplasm] | several | - | - | -
Glucuronate transport in via proton symport Prontosil Glucuronide, periplasmatic | H+ [periplasm] + Prontosil Glucuronide [periplasm] => H+ [cytosol] + Prontosil Glucuronide [cytosol] | several | - | - | -
beta-glucuronidase reaction product export Prontosil, periplasmatic | Prontosil [cytosol] => Prontosil [periplasm] | several | - | - | -
Prontosil diffusion extracellular to periplasm | Prontosil [extracellular space] <=> Prontosil [periplasm] | several | - | - | -
Propranolol Glucuronide diffusion extracellular to periplasm | Propranolol Glucuronide [extracellular space] <=> Propranolol Glucuronide [periplasm] | several | - | - | -
Glucuronate transport in via proton symport Propranolol Glucuronide, periplasmatic | H+ [periplasm] + Propranolol Glucuronide [periplasm] => H+ [cytosol] + Propranolol Glucuronide [cytosol] | several | - | - | -
beta-glucuronidase reaction product export Propranolol, periplasmatic | Propranolol [cytosol] => Propranolol [periplasm] | several | - | - | -
Propranolol diffusion extracellular to periplasm | Propranolol [extracellular space] <=> Propranolol [periplasm] | several | - | - | -
L-proline diffusion extracellular to periplasm | L-proline [extracellular space] <=> L-proline [periplasm] | several | - | - | -
Transport of Proline via Pat4, periplasmatic | L-proline [periplasm] <=> L-proline [cytosol] | several | - | - | -
L-proline transport via ABC system, periplasmatic | ATP [cytosol] + H2O [cytosol] + L-proline [periplasm] => ADP [cytosol] + H+ [cytosol] + phosphate [cytosol] + L-proline [cytosol] | several | - | - | -
L proline transport in via proton symport, periplasmatic | H+ [periplasm] + L-proline [periplasm] => H+ [cytosol] + L-proline [cytosol] | several | - | - | -
Na+/Proline-L Symporter, periplasmatic | Sodium [periplasm] + L-proline [periplasm] => Sodium [cytosol] + L-proline [cytosol] | several | - | - | -
Paroxetine Mii Glucuronide diffusion extracellular to periplasm | Paroxetine Mii Glucuronide [extracellular space] <=> Paroxetine Mii Glucuronide [periplasm] | several | - | - | -
Glucuronate transport in via proton symport Paroxetine Mii Glucuronide, periplasmatic | H+ [periplasm] + Paroxetine Mii Glucuronide [periplasm] => H+ [cytosol] + Paroxetine Mii Glucuronide [cytosol] | several | - | - | -
beta-glucuronidase reaction product export Paroxetine Mii, periplasmatic | Paroxetine Mii [cytosol] => Paroxetine Mii [periplasm] | several | - | - | -
Paroxetine Mii diffusion extracellular to periplasm | Paroxetine Mii [extracellular space] <=> Paroxetine Mii [periplasm] | several | - | - | -
Paroxetine Mi Glucuronide diffusion extracellular to periplasm | Paroxetine Mi Glucuronide [extracellular space] <=> Paroxetine Mi Glucuronide [periplasm] | several | - | - | -
Glucuronate transport in via proton symport Paroxetine Mi Glucuronide, periplasmatic | H+ [periplasm] + Paroxetine Mi Glucuronide [periplasm] => H+ [cytosol] + Paroxetine Mi Glucuronide [cytosol] | several | - | - | -
beta-glucuronidase reaction product export Paroxetine Mi, periplasmatic | Paroxetine Mi [cytosol] => Paroxetine Mi [periplasm] | several | - | - | -
Paroxetine Mi diffusion extracellular to periplasm | Paroxetine Mi [extracellular space] <=> Paroxetine Mi [periplasm] | several | - | - | -
Putrescine diffusion extracellular to periplasm | Putrescine [extracellular space] <=> Putrescine [periplasm] | several | - | - | -
Putrescine-ABC transport, periplasmatic | ATP [cytosol] + H2O [cytosol] + Putrescine [periplasm] => ADP [cytosol] + H+ [cytosol] + phosphate [cytosol] + Putrescine [cytosol] | several | 3.6.3.31 | - | -
putrescine transport in via proton symport, periplasmatic | H+ [periplasm] + Putrescine [periplasm] => H+ [cytosol] + Putrescine [cytosol] | several | - | - | -
pitavastatin-glucuronide diffusion extracellular to periplasm | pitavastatin-glucuronide [extracellular space] <=> pitavastatin-glucuronide [periplasm] | several | - | - | -
Glucuronate transport in via proton symport pitavastatin-glucuronide, periplasmatic | H+ [periplasm] + pitavastatin-glucuronide [periplasm] => H+ [cytosol] + pitavastatin-glucuronide [cytosol] | several | - | - | -
beta-glucuronidase reaction product export pitavastatin, periplasmatic | pitavastatin [cytosol] => pitavastatin [periplasm] | several | - | - | -
pitavastatin diffusion extracellular to periplasm | pitavastatin [extracellular space] <=> pitavastatin [periplasm] | several | - | - | -
pravastatin glucuronide diffusion extracellular to periplasm | pravastatin glucuronide [extracellular space] <=> pravastatin glucuronide [periplasm] | several | - | - | -
Glucuronate transport in via proton symport pravastatin glucuronide, periplasmatic | H+ [periplasm] + pravastatin glucuronide [periplasm] => H+ [cytosol] + pravastatin glucuronide [cytosol] | several | - | - | -
beta-glucuronidase reaction product export pravastatin, periplasmatic | pravastatin [cytosol] => pravastatin [periplasm] | several | - | - | -
pravastatin diffusion extracellular to periplasm | pravastatin [extracellular space] <=> pravastatin [periplasm] | several | - | - | -
pyruvate diffusion extracellular to periplasm | Pyruvate [extracellular space] <=> Pyruvate [periplasm] | several | - | - | -
Ubiquinone-8 diffusion extracellular to periplasm | Ubiquinone-8 [extracellular space] <=> Ubiquinone-8 [periplasm] | several | - | - | -
Lactam N-Glucuronide Of R406 diffusion extracellular to periplasm | Lactam N-Glucuronide Of R406 [extracellular space] <=> Lactam N-Glucuronide Of R406 [periplasm] | several | - | - | -
Glucuronate transport in via proton symport Lactam N-Glucuronide Of R406, periplasmatic | H+ [periplasm] + Lactam N-Glucuronide Of R406 [periplasm] => H+ [cytosol] + Lactam N-Glucuronide Of R406 [cytosol] | several | - | - | -
beta-glucuronidase reaction product export R406, periplasmatic | R406 [cytosol] => R406 [periplasm] | several | - | - | -
R406 diffusion extracellular to periplasm | R406 [extracellular space] <=> R406 [periplasm] | several | - | - | -
Glucuronide R529 diffusion extracellular to periplasm | Glucuronide R529 [extracellular space] <=> Glucuronide R529 [periplasm] | several | - | - | -
Glucuronate transport in via proton symport Glucuronide R529, periplasmatic | H+ [periplasm] + Glucuronide R529 [periplasm] => H+ [cytosol] + Glucuronide R529 [cytosol] | several | - | - | -
beta-glucuronidase reaction product export R529, periplasmatic | R529 [cytosol] => R529 [periplasm] | several | - | - | -
R529 diffusion extracellular to periplasm | R529 [extracellular space] <=> R529 [periplasm] | several | - | - | -
regorafenib-N-?î?Ö-glucuronide diffusion extracellular to periplasm | regorafenib-N-ß-glucuronide [extracellular space] <=> regorafenib-N-ß-glucuronide [periplasm] | several | - | - | -
Glucuronate transport in via proton symport regorafenib-glucuronide, periplasmatic | H+ [periplasm] + regorafenib-N-ß-glucuronide [periplasm] => H+ [cytosol] + regorafenib-N-ß-glucuronide [cytosol] | several | - | - | -
beta-glucuronidase reaction product export regorafenib, periplasmatic | Regorafenib [cytosol] => Regorafenib [periplasm] | several | - | - | -
Regorafenib diffusion extracellular to periplasm | Regorafenib [extracellular space] <=> Regorafenib [periplasm] | several | - | - | -
Repaglinide Acyl-Beta-D-Glucuronide diffusion extracellular to periplasm | Repaglinide Acyl-Beta-D-Glucuronide [extracellular space] <=> Repaglinide Acyl-Beta-D-Glucuronide [periplasm] | several | - | - | -
Glucuronate transport in via proton symport Repaglinide Acyl-Beta-D-Glucuronide, periplasmatic | H+ [periplasm] + Repaglinide Acyl-Beta-D-Glucuronide [periplasm] => H+ [cytosol] + Repaglinide Acyl-Beta-D-Glucuronide [cytosol] | several | - | - | -
beta-glucuronidase reaction product export Repaglinide, periplasmatic | Repaglinide [cytosol] => Repaglinide [periplasm] | several | - | - | -
Repaglinide diffusion extracellular to periplasm | Repaglinide [extracellular space] <=> Repaglinide [periplasm] | several | - | - | -
D-ribose diffusion extracellular to periplasm | D-ribose [extracellular space] <=> D-ribose [periplasm] | several | - | - | -
D-ribose transport via ABC system, periplasmatic | ATP [cytosol] + H2O [cytosol] + D-ribose [periplasm] => ADP [cytosol] + H+ [cytosol] + phosphate [cytosol] + D-ribose [cytosol] | several | 3.6.3.17 | - | -
D-ribose transport out via ABC system, periplasmatic | ATP [cytosol] + H2O [cytosol] + D-ribose [cytosol] => ADP [cytosol] + H+ [cytosol] + phosphate [cytosol] + D-ribose [periplasm] | several | - | - | -
L-Rhamnose diffusion extracellular to periplasm | L-Rhamnose [extracellular space] <=> L-Rhamnose [periplasm] | several | - | - | -
L-rhamnose transport via proton symport, periplasmatic | H+ [periplasm] + L-Rhamnose [periplasm] <=> H+ [cytosol] + L-Rhamnose [cytosol] | several | - | - | -
SKF 104557 Carbamyl Glucuronide diffusion extracellular to periplasm | SKF 104557 Carbamyl Glucuronide [extracellular space] <=> SKF 104557 Carbamyl Glucuronide [periplasm] | several | - | - | -
Glucuronate transport in via proton symport SKF 104557 Carbamyl Glucuronide, periplasmatic | H+ [periplasm] + SKF 104557 Carbamyl Glucuronide [periplasm] => H+ [cytosol] + SKF 104557 Carbamyl Glucuronide [cytosol] | several | - | - | -
beta-glucuronidase reaction product export SKF 104557  (N-Despropyl Ropinirole), periplasmatic | SKF 104557 (N-Despropyl Ropinirole) [cytosol] => SKF 104557 (N-Despropyl Ropinirole) [periplasm] | several | - | - | -
SKF 104557  (N-Despropyl Ropinirole) diffusion extracellular to periplasm | SKF 104557 (N-Despropyl Ropinirole) [extracellular space] <=> SKF 104557 (N-Despropyl Ropinirole) [periplasm] | several | - | - | -
SKF 96990 Glucuronide diffusion extracellular to periplasm | SKF 96990 Glucuronide [extracellular space] <=> SKF 96990 Glucuronide [periplasm] | several | - | - | -
Glucuronate transport in via proton symport SKF 96990 Glucuronide, periplasmatic | H+ [periplasm] + SKF 96990 Glucuronide [periplasm] => H+ [cytosol] + SKF 96990 Glucuronide [cytosol] | several | - | - | -
beta-glucuronidase reaction product export SKF 96990, periplasmatic | SKF 96990 [cytosol] => SKF 96990 [periplasm] | several | - | - | -
SKF 96990 diffusion extracellular to periplasm | SKF 96990 [extracellular space] <=> SKF 96990 [periplasm] | several | - | - | -
SKF 89124 Glucuronide diffusion extracellular to periplasm | SKF 89124 Glucuronide [extracellular space] <=> SKF 89124 Glucuronide [periplasm] | several | - | - | -
Glucuronate transport in via proton symport SKF 89124 Glucuronide, periplasmatic | H+ [periplasm] + SKF 89124 Glucuronide [periplasm] => H+ [cytosol] + SKF 89124 Glucuronide [cytosol] | several | - | - | -
beta-glucuronidase reaction product export Hydroxy Ropinirole, periplasmatic | Hydroxy Ropinirole [cytosol] => Hydroxy Ropinirole [periplasm] | several | - | - | -
Hydroxy Ropinirole diffusion extracellular to periplasm | Hydroxy Ropinirole [extracellular space] <=> Hydroxy Ropinirole [periplasm] | several | - | - | -
rosuvastatin-glucuronide diffusion extracellular to periplasm | rosuvastatin-glucuronide [extracellular space] <=> rosuvastatin-glucuronide [periplasm] | several | - | - | -
Glucuronate transport in via proton symport rosuvastatin-glucuronide, periplasmatic | H+ [periplasm] + rosuvastatin-glucuronide [periplasm] => H+ [cytosol] + rosuvastatin-glucuronide [cytosol] | several | - | - | -
beta-glucuronidase reaction product export rosuvastatin, periplasmatic | rosuvastatin [cytosol] => rosuvastatin [periplasm] | several | - | - | -
rosuvastatin diffusion extracellular to periplasm | rosuvastatin [extracellular space] <=> rosuvastatin [periplasm] | several | - | - | -
R-6-Hydroxywarfarin Glucuronate diffusion extracellular to periplasm | R-6-Hydroxywarfarin Glucuronate [extracellular space] <=> R-6-Hydroxywarfarin Glucuronate [periplasm] | several | - | - | -
Glucuronate transport in via proton symport R-6-Hydroxywarfarin Glucuronate, periplasmatic | R-6-Hydroxywarfarin Glucuronate [periplasm] + H+ [periplasm] => R-6-Hydroxywarfarin Glucuronate [cytosol] + H+ [cytosol] | several | - | - | -
beta-glucuronidase reaction product export R-6-Hydroxywarfarin, periplasmatic | R-6-Hydroxywarfarin [cytosol] => R-6-Hydroxywarfarin [periplasm] | several | - | - | -
R-6-Hydroxywarfarin diffusion extracellular to periplasm | R-6-Hydroxywarfarin [extracellular space] <=> R-6-Hydroxywarfarin [periplasm] | several | - | - | -
R-7-Hydroxy Warfarin Glucuronate diffusion extracellular to periplasm | R-7-Hydroxy Warfarin Glucuronate [extracellular space] <=> R-7-Hydroxy Warfarin Glucuronate [periplasm] | several | - | - | -
Glucuronate transport in via proton symport R-7-Hydroxy Warfarin Glucuronate, periplasmatic | R-7-Hydroxy Warfarin Glucuronate [periplasm] + H+ [periplasm] => R-7-Hydroxy Warfarin Glucuronate [cytosol] + H+ [cytosol] | several | - | - | -
beta-glucuronidase reaction product export R-7-Hydroxywarfarin, periplasmatic | R-7-Hydroxywarfarin [cytosol] => R-7-Hydroxywarfarin [periplasm] | several | - | - | -
R-7-Hydroxywarfarin diffusion extracellular to periplasm | R-7-Hydroxywarfarin [extracellular space] <=> R-7-Hydroxywarfarin [periplasm] | several | - | - | -
R-8-Hydroxywarfarin Glucuronate diffusion extracellular to periplasm | R-8-Hydroxywarfarin Glucuronate [extracellular space] <=> R-8-Hydroxywarfarin Glucuronate [periplasm] | several | - | - | -
Glucuronate transport in via proton symport R-8-Hydroxywarfarin Glucuronate, periplasmatic | R-8-Hydroxywarfarin Glucuronate [periplasm] + H+ [periplasm] => R-8-Hydroxywarfarin Glucuronate [cytosol] + H+ [cytosol] | several | - | - | -
beta-glucuronidase reaction product export R-8-Hydroxywarfarin, periplasmatic | R-8-Hydroxywarfarin [cytosol] => R-8-Hydroxywarfarin [periplasm] | several | - | - | -
R-8-Hydroxywarfarin diffusion extracellular to periplasm | R-8-Hydroxywarfarin [extracellular space] <=> R-8-Hydroxywarfarin [periplasm] | several | - | - | -
Salicin diffusion extracellular to periplasm | Salicin [extracellular space] <=> Salicin [periplasm] | several | - | - | -
salicin transport via PEP:Pyr PTS, periplasmatic | Phosphoenolpyruvate [cytosol] + Salicin [periplasm] => Pyruvate [cytosol] + Salicin 6-phosphate [cytosol] | several | - | - | -
D-glucitol diffusion extracellular to periplasm | D-glucitol [extracellular space] <=> D-glucitol [periplasm] | several | - | - | -
D sorbitol transport via PEPPyr PTS, periplasmatic | Phosphoenolpyruvate [cytosol] + D-glucitol [periplasm] => Pyruvate [cytosol] + D-Sorbitol 6-phosphate [cytosol] | several | - | - | -
D sorbitol transport in via proton symport, periplasmatic | H+ [periplasm] + D-glucitol [periplasm] <=> H+ [cytosol] + D-glucitol [cytosol] | several | - | - | -
beta-glucuronidase reaction product export Sb-611855 (Intermediate Of M3), periplasmatic | Sb-611855 (Intermediate Of M3) [cytosol] => Sb-611855 (Intermediate Of M3) [periplasm] | several | - | - | -
Sb-611855 (Intermediate Of M3) diffusion extracellular to periplasm | Sb-611855 (Intermediate Of M3) [extracellular space] <=> Sb-611855 (Intermediate Of M3) [periplasm] | several | - | - | -
beta-glucuronidase reaction product export Sb_Y (Intermediate Of M4), periplasmatic | Sb_Y (Intermediate Of M4) [cytosol] => Sb_Y (Intermediate Of M4) [periplasm] | several | - | - | -
Sb_Y (Intermediate Of M4) diffusion extracellular to periplasm | Sb_Y (Intermediate Of M4) [extracellular space] <=> Sb_Y (Intermediate Of M4) [periplasm] | several | - | - | -

Subsystem: Transport, periplasmatic